242230.3 (emmamglass/ProbioticsAndWomensHealth), a genome-scale metabolic model of Eggerthella sinensis: subsystems with one or two reactions
The model file names no subsystems; reactions are grouped by the subsystem or pathway that their identifiers have in BiGG, VMH, KEGG or MetaCyc, so a group may be only a fragment of its pathway.
Identifiers like toc:Toce_0276 are KEGG genes, often of other species, which seem to stand in for this genome's matching genes.

- Molybdopterin + ATP <-> 5'-O-{[({[(5aR,8R,9aR)-2-amino-4-oxo-6-sulfanyl-7-sulfido-3,5,5a,8,9a,10-hexahydro-4H-pyrano[3,2-g]pteridin-8-yl]methoxy}phosphinato)oxy]phosphinato}adenosine + PPi in the cytosol. ATP:molybdopterin adenylyltransferase (EC 2.7.7.75), encoded by toc:Toce_0276 or ele:Elen_2791 or rpne:NCTC8284_03738.
- H+ + Molybdate + 5'-O-{[({[(5aR,8R,9aR)-2-amino-4-oxo-6-sulfanyl-7-sulfido-3,5,5a,8,9a,10-hexahydro-4H-pyrano[3,2-g]pteridin-8-yl]methoxy}phosphinato)oxy]phosphinato}adenosine <-> Mo-molybdopterin + H2O + AMP in the cytosol. Adenylyl-Molybdopterin:Molybdate Molybdate Transferase (Amp-Forming) (EC 2.10.1.1), encoded by ele:Elen_1118 or iva:Isova_2221 or lxl:KDY119_02433 or dsy:DSY3835 or dde:Dde_3228 or ele:Elen_2792 or aai:AARI_04680.
Subsystem: molybdenum cofactor biosynthesis

- D-Ribulose5-phosphate <-> D-Arabinose5-phosphate in the cytosol. D-Arabinose-5-Phosphate Aldose-Ketose-Isomerase (EC 5.3.1.13), encoded by hals:D7D81_04350.
Subsystem: superpathway of (Kdo)2-lipid A biosynthesis

- GDP-mannose + Dolichyl phosphate + H+ <-> Dolichyl phosphate D-mannose + GDP in the cytosol. GDPmannose:dolichyl-phosphate O-beta-D-mannosyltransferase (EC 2.4.1.83), encoded by mem:Memar_1468 or orz:FNH13_10760 or alq:C7Y71_004035 or nph:NP_4658A.
Subsystem: N-Glycan biosynthesis

- Aminofructose 6-phosphate + ribose-5-phosphate <-> Iminoerythrose 4-phosphate + Sedoheptulose7-phosphate in the cytosol. 1-deoxy-1-imino-D-erythrose 4-phosphate synthase (EC 2.2.1.1), encoded by ele:Elen_1998 or ele:Elen_1997.
Subsystem: Biosynthesis of ansamycins

- D-fructose-6-phosphate + Glyceraldehyde3-phosphate <-> D-Xylulose5-phosphate + D-Erythrose4-phosphate in the cytosol. Transketolase, Putative (EC 2.2.1.1), encoded by ele:Elen_1998 or ele:Elen_1997.
- Glycerone-phosphate + D-Erythrose4-phosphate <-> Sedoheptulose 1,7-bisphosphate in the cytosol. Sedoheptulose 1,7-Bisphosphate D-Glyceraldehyde-3-Phosphate-Lyase (EC 4.1.2.-, 4.1.2.13), encoded by ele:Elen_1230 or ele:Elen_2983.
Subsystem: Carbon fixation in photosynthetic organisms

- ATP + CoA + Propionate -> PPi + AMP + H+ + Propionyl-CoA in the cytosol. Propionate--Coa Ligase (EC 6.2.1.1, 6.2.1.17), encoded by rch:RUM_09930 or ele:Elen_1701 or ele:Elen_1708 or ele:Elen_0706.
Subsystem: beta-alanine biosynthesis II

- Glucurone + 2 H2O + NAD <-> D-Glucarate + NADH + 3 H+ in the cytosol. D-Glucuronolactone:NAD+ oxidoreductase (EC 1.2.1.3), encoded by ele:Elen_1838 or ele:Elen_2479.
- L-Galactose + NAD <-> L-Galactono-1,4-lactone + NADH + H+ in the cytosol. L-Galactose:Nad+ 1-Oxidoreductase (EC 1.1.1.122, 1.1.1.316), encoded by cohn:KCTCHS21_21120 or lmoi:VV02_06950 or brk:CWS35_13255.
Subsystem: Ascorbate and aldarate metabolism

- FMN + NADPH + H+ <-> FMNH2 + NADP in the cytosol. FMN reductase (EC 1.5.1.-, 1.5.1.29, 1.5.1.38), encoded by psab:PSAB_01565 or mpl:Mpal_1083 or lde:LDBND_0931 or cfon:HZU75_16575 or dho:Dia5BBH33_16730.
- NAD + FMNH2 <-> NADH + FMN + H+ in the cytosol. FMNH2:NAD+ oxidoreductase (EC 1.5.1.-, 1.5.1.29, 1.5.1.39), encoded by lje:BUE77_07795 or dho:Dia5BBH33_16730.
Subsystem: Butirosin and neomycin biosynthesis

- (2E)-5-Methylhexa-2,4-dienoyl-CoA + H2O <-> 3-Hydroxy-5-methylhex-4-enoyl-CoA in the cytosol. 3-hydroxy-5-methylhex-4-enoyl-CoA hydro-lyase (EC 4.2.1.-, 4.2.1.17), encoded by aoi:AORI_2198 or mthn:4412656_01141 or req:REQ_45120.
Subsystem: Geraniol degradation

- 3-Hydroxybutanoyl-CoA <-> H2O + Crotonyl-CoA in the cytosol. Atech2 (EC 4.2.1.119, 4.2.1.17, 4.2.1.55), encoded by aoi:AORI_2198 or mthn:4412656_01141 or req:REQ_45120.
Subsystem: unsaturated, even numbered fatty acid beta-oxidation

- (E)-Cinnamoyl-CoA + PLCT <-> (R)-Phenyllactyl-CoA + H+ + (E)-Cinnamate in the cytosol. (E)-cinnamoyl-CoA:(R)-phenyllactate CoA-transferase (EC 2.8.3.17), encoded by cld:CLSPO_c34120 or cbi:CLJ_B3572.
Subsystem: Tropane, piperidine and pyridine alkaloid biosynthesis

- ATP + Dephospho-CoA <-> 2'-(5''-triphosphoribosyl)-3'-dephospho-CoA + Adenine in the cytosol. Atp:3'-Dephospho-Coa 5-Triphosphoribosyltransferase (EC 2.4.2.52, 2.7.8.25), encoded by auh:AWM75_07060.
Subsystem: citrate lyase activation

- Demethylphosphinothricin + Acetyl-CoA <-> N-Adpt + CoA + H+ in the cytosol. acetyl-CoA:demethylphosphinothricin N-acetyltransferase (EC 2.3.1.-, 2.3.1.183), encoded by sxi:SXIM_43020.
Subsystem: Phosphonate and phosphinate metabolism

- 3-Vinylcatechol + O2 -> 2-Hydroxy-6-oxoocta-2,4,7-trienoate + H+ in the cytosol. rxn03704 (EC 1.13.11.2), encoded by hni:W911_01655.
- Acrylamide + H2O -> Acrylate + NH3 in the cytosol. Acrylamidase (EC 3.5.1.4), encoded by ele:Elen_2928 or ele:Elen_2995 or vei:Veis_0353 or lagg:B0E33_10030.
Subsystem: Styrene degradation

- 4-Chlorocatechol + O2 -> 5-Chloro-2-hydroxymuconic semialdehyde + H+ in the cytosol. rxn03706 (EC 1.13.11.2), encoded by hni:W911_01655.
- H2O + Chloroacetic acid <-> Cl- + H+ + Glycolate in the cytosol. Chloroacetic acid halidohydrolase (EC 3.8.1.2, 3.8.1.3), encoded by hhd:HBHAL_1980.
Subsystem: Chlorocyclohexane and chlorobenzene degradation

- 5-Methylthioadenosine + H2O + H+ <-> 5'-Deoxy-5'-methylthioinosine + NH3 in the cytosol. S-Methyl-5'-Thioadenosine Amidohydrolase (EC 3.5.4.31), encoded by tte:TTE1593 or ele:Elen_2834 or nno:NONO_c62010 or eyy:EGYY_08020.
Subsystem: S-methyl-5'-thioadenosine degradation III

- Glycerone + Phosphoenolpyruvate -> Pyruvate + Glycerone-phosphate in the cytosol. Phosphoenolpyruvate:glycerone phosphotransferase (EC 2.7.1.121), encoded by ele:Elen_1228 or ele:Elen_1229.
Subsystem: glycerol degradation V

- Chloral hydrate + NADH + H+ <-> Trichloroethanol + H2O + NAD in the cytosol. Trichloroethanol:NAD+ oxidoreductase (EC 1.1.1.1), encoded by btk:BT9727_0165 or ele:Elen_2478.
Subsystem: Metabolism of xenobiotics by cytochrome P450

- (2-Naphthyl)methanol + NAD <-> 2-Naphthaldehyde + NADH + H+ in the cytosol. Alcohol:Nad+ Oxidoreductase (EC 1.1.1.1), encoded by btk:BT9727_0165 or ele:Elen_2478.
- 1-Naphthalenemethanol + NAD <-> 1-Naphthaldehyde + NADH + H+ in the cytosol. 1-Hydroxymethylnaphthalene:Nad+ Oxidoreductase (EC 1.1.1.1), encoded by btk:BT9727_0165 or ele:Elen_2478.
Subsystem: Naphthalene degradation

- 3,4-Dihydroxymandelaldehyde + NADH + H+ <-> 3,4-Dihydroxyphenylethyleneglycol + NAD in the cytosol. 3,4-Dihydroxyphenylglycolaldehyde Reductase (EC 1.1.1.1), encoded by btk:BT9727_0165 or ele:Elen_2478.
- Homoprotocatechuate + O2 -> 5-Carboxymethyl-2-hydroxymuconic semialdehyde + H+ in the cytosol. 3,4-Dihydroxyphenylacetate:oxygen 2,3-oxidoreductase (decyclizing) (EC 1.13.11.15), encoded by salq:SYNTR_2221.
Subsystem: Tyrosine metabolism

- Retinol + NAD <-> Retinal + NADH + H+ in the cytosol. Retinol Dehydrogenase (EC 1.1.1.1, 1.1.1.105), encoded by btk:BT9727_0165 or ele:Elen_2478.
Subsystem: Retinol metabolism

- H+ + H2CO3 <-> H2O + CO2 in the cytosol. Carbonic acid hydro-lyase (EC 4.2.1.1), encoded by eel:EUBELI_20616 or thk:CCZ27_16710.
Subsystem: cyanate degradation

- p-Hydroxybenzaldehyde + H2O + NADP <-> 4-Hydroxybenzoate + NADPH + 2 H+ in the cytosol. 4-Hydroxybenzaldehyde:NADP+ oxidoreductase (EC 1.2.1.7), encoded by pcq:PcP3B5_13480.
Subsystem: Toluene degradation

- dTDP-3-amino-2,3,6-trideoxy-D-threo-hexopyranos-4-ulose + S-Adenosyl-L-methionine -> dTDP-3-amino-2,3,6-trideoxy-C-methyl-D-erythro-hexopyranos-4-ulose + S-Adenosyl-homocysteine + H+ in the cytosol. rxn04476, encoded by ahm:TL08_05820.
Subsystem: Biosynthesis of vancomycin group antibiotics

- H2O + (R)-Prunasin <-> Mandelonitrile + ALPHA-D-GLUCOSE in the cytosol. (R)-Prunasin beta-D-glucohydrolase (EC 3.2.1.118), encoded by taz:TREAZ_2383.
- (R)-Prunasin + ALPHA-D-GLUCOSE <-> (R)-Amygdalin + H2O in the cytosol. amygdalin beta-glucosidase (EC 3.2.1.117), encoded by taz:TREAZ_2383.
Subsystem: Cyanoamino acid metabolism

- beta-D-Glucosyl-2-coumarinate + H2O <-> 2-Coumarinate + beta-D-Glucose in the cytosol. Beta-D-Glucosyl-2-Coumarinate Glucohydrolase (EC 3.2.1.21), encoded by taz:TREAZ_2383.
Subsystem: Phenylpropanoid biosynthesis

- Estrone 3-sulfate + H2O -> Estrone + Sulfate + H+ in the cytosol. Estrone 3-sulfate sulfohydrolase (EC 3.1.6.1, 3.1.6.2), encoded by vir:X953_15095 or hrr:HZS55_14625.
Subsystem: Steroid hormone biosynthesis

- N-(6-Aminohexanoyl)-6-aminohexanoate + H2O <-> 2 Epsilcapramine in the cytosol. N-(6-Aminohexanoyl)-6-aminohexanoate amidohydrolase (EC 3.5.1.46), encoded by ag:BAA05087.
Subsystem: nylon-6 oligomer degradation

- Glu-tRNA(Gln) + H2O + ATP + L-Glutamine <-> Gln-tRNA(Gln) + ADP + Phosphate + L-Glutamate + H+ in the cytosol. Glu-Trna(Gln):L-Glutamine Amido-Ligase(Adp-Forming) (EC 6.3.5.7), encoded by ele:Elen_1074 or ele:Elen_1073 or ele:Elen_1072.
- Asn-tRNA(Asn) + ADP + Phosphate + L-Glutamate + 2 H+ <-> Asp-tRNA(Asn) + H2O + ATP + L-Glutamine in the cytosol. Asp-tRNA(Asn):L-glutamine amido-ligase (ADP-forming) (EC 6.3.5.6), encoded by ele:Elen_1074 or ele:Elen_1073 or ele:Elen_1072.
Subsystem: Aminoacyl-tRNA biosynthesis

- dTDP-4-amino-4,6-dideoxy-D-glucose + 2-Oxoglutarate <-> L-Glutamate + dTDP-4-oxo-6-deoxy-D-glucose in the cytosol. dTDP-4-amino-4,6-dideoxy-D-glucose:2-oxoglutarate aminotransferase (EC 2.6.1.33), encoded by she:Shewmr4_1321.
Subsystem: Polyketide sugar unit biosynthesis

- 7alpha,12alpha-Dihydroxy-3-oxochol-4-enoate -> 12alpha-Hydroxy-3-oxochola-4,6-dienoate + H2O in the cytosol. 7alpha,12alpha-dihydroxy-3-oxochol-4-enoate hydro-lyase (EC 4.2.1.106), encoded by ag:ACF20986.
Subsystem: bile acid 7alpha-dehydroxylation

- ATP + D-Alanine + D-Lactate <-> (2R)-2-(D-Alanyloxy)propanoic acid + ADP + Phosphate in the cytosol. D-Alanine:(R)-Lactate Ligase (Adp-Forming) (EC 6.1.2.1), encoded by kfl:Kfla_3620.
Subsystem: vancomycin resistance I

- NADP + Propionyl-CoA <-> NADPH + H+ + Acrylyl-CoA in the cytosol. Propanoyl-Coa:Nadp+ 2-Oxidoreductase, Nucleus (EC 1.3.1.-, 1.3.1.84), encoded by pses:PSCI_5565.
Subsystem: Carbon fixation pathways in prokaryotes

- 15(S)-HPETE + 2 GSH -> 15(S)-HETE + H2O + Oxidized glutathione in the cytosol. Glutathione: 15-HPETE oxidoreductase (EC 1.11.1.9), encoded by ele:Elen_2679.
- 5(S)-HPETE + 2 GSH -> 5-HETE + H2O + Oxidized glutathione in the cytosol. Glutathione: 5-HPETE oxidoreductase (EC 1.11.1.9), encoded by ele:Elen_2679.
Subsystem: Arachidonic acid metabolism

- 3-Ketolactose + H2O <-> 3-Keto-beta-D-galactose + beta-D-Glucose in the cytosol. 3-Ketolactose Hydrolase (EC 3.2.1.23), encoded by ttj:TTHB032.
Subsystem: lactose degradation II

- Plasmenylethanolamine + H2O <-> Aminoethanol + 2-Acyl-1-(1-alkenyl)-sn-glycero-3-phosphate + H+ in the cytosol. R07385 (EC 3.1.4.4), encoded by hoh:Hoch_3786.
Subsystem: Ether lipid metabolism

- UDP-N-acetylglucosamine + Undecaprenylphosphate <-> Undecaprenyl diphospho N-acetyl-glucosamine + UMP in the cytosol. Udp-N-Acetyl-D-Glucosamine:Undecaprenyl-Phosphate N-Acetyl-D-Glucosamine Phosphotransferase (EC 2.7.8.33), encoded by ddt:AAY81_04420.
Subsystem: enterobacterial common antigen biosynthesis

- O-Acetyl-L-serine + Selenide <-> Selenocysteine + Acetate in the cytosol. O3-Acetyl-L-serine acetate-lyase (adding hydrogen sulfide) (EC 2.5.1.47), encoded by ele:Elen_2286.
Subsystem: superpathway of seleno-compound metabolism

- H2O + 2 H+ + Citrulline <-> CO2 + NH3 + Ornithine in the cytosol. L-Citrulline N5-carbamoyldihydrolase (EC 3.5.1.20), no gene assigned.
Subsystem: L-proline biosynthesis II (from arginine)

- Pyruvate + L-Aspartate4-semialdehyde -> Dihydrodipicolinate + 2 H2O + H+ in the cytosol. L-Aspartate-4-Semialdehyde Hydro-Lyase (Adding Pyruvate And Cyclizing) (EC 4.2.1.52), no gene assigned.
Subsystem: L-lysine biosynthesis I

- 2 Fe2+ [extracellular] <-> 2 Fe2+ [cytosol]. RXN-9458.ce, no gene assigned.
Subsystem: iron reduction and absorption

- 3 H+ + H2S + L-Aspartate4-semialdehyde + 2 Reduced-ferredoxins <-> H2O + Homocysteine + 2 Oxidized-ferredoxins in the cytosol. rxn41427_c (EC 2.8.1.m), no gene assigned.
Subsystem: L-methionine biosynthesis IV (archaea)

- D-Glucose [extracellular] + H+ [extracellular] <-> D-Glucose [cytosol] + H+ [cytosol]. D-glucose transport in via proton symport, no gene assigned.
Subsystem: 1,3-propanediol biosynthesis (engineered)

- 2 H2O + NH3 + 6 Oxidized-ferredoxins <-> 7 H+ + Nitrite + 6 Reduced-ferredoxins in the cytosol. Ferredoxin-Nitrite Reductase (EC 1.7.7.1), no gene assigned.
Subsystem: nitrate reduction II (assimilatory)

- 16 H2O + 16 ATP + N2 + 8 Reduced-ferredoxins <-> 16 ADP + 16 Phosphate + 2 NH3 + 6 H+ + H2 + 8 Oxidized-ferredoxins in the cytosol. NITROGENASE-RXN (EC 1.18.6.1), no gene assigned.
Subsystem: nitrogen fixation I (ferredoxin)